yeast_7.6_KEGG-gene2 (Jimmy-INL/cell_cycle-metabolism_model_yeast): Reactions with no subsystem (part 10 of 12)
Organism: Saccharomyces cerevisiae S288C
2251 reactions and 700 genes.

1683. PI 4,5-P2 phospholipase C (1-18:1, 2-18:1), nucleus
   H2O + 1-phosphatidyl-1D-myo-inositol 4,5-bisphosphate (1-18:1, 2-18:1) → 1D-myo-inositol 1,4,5-trisphosphate + H+ + diglyceride (1-18:1, 2-18:1)  (nucleus)
   Genes: PLC1

1684. phosphatidylinositol 3-kinase (1-16:0, 2-16:1), vacuolar membrane
   1-phosphatidyl-1D-myo-inositol (1-16:0, 2-16:1) + ATP → H+ + ADP + 1-phosphatidyl-1D-myo-inositol 3-phosphate (1-16:0, 2-16:1)  (vacuolar membrane)
   Genes: VPS15 and VPS34

1685. PI 3-P 5-kinase (1-16:0, 2-16:1), vacuolar membrane
   ATP + 1-phosphatidyl-1D-myo-inositol 3-phosphate (1-16:0, 2-16:1) → H+ + ADP + 1-phosphatidyl-1D-myo-inositol 3,5-bisphosphate (1-16:0, 2-16:1)  (vacuolar membrane)
   Genes: FAB1

1686. PI 3,5-P2 phosphatase (1-16:0, 2-16:1), vacuolar membrane
   H2O + 1-phosphatidyl-1D-myo-inositol 3,5-bisphosphate (1-16:0, 2-16:1) → phosphate + 1-phosphatidyl-1D-myo-inositol 3-phosphate (1-16:0, 2-16:1)  (vacuolar membrane)
   Genes: VAC14 and FIG4

1687. phosphatidylinositol 3-kinase (1-16:1, 2-16:1), vacuolar membrane
   ATP + 1-phosphatidyl-1D-myo-inositol (1-16:1, 2-16:1) → H+ + ADP + 1-phosphatidyl-1D-myo-inositol 3-phosphate (1-16:1, 2-16:1)  (vacuolar membrane)
   Genes: VPS15 and VPS34

1688. PI 3-P 5-kinase (1-16:1, 2-16:1), vacuolar membrane
   ATP + 1-phosphatidyl-1D-myo-inositol 3-phosphate (1-16:1, 2-16:1) → H+ + ADP + 1-phosphatidyl-1D-myo-inositol 3,5-bisphosphate (1-16:1, 2-16:1)  (vacuolar membrane)
   Genes: FAB1

1689. PI 3,5-P2 phosphatase (1-16:1, 2-16:1), vacuolar membrane
   H2O + 1-phosphatidyl-1D-myo-inositol 3,5-bisphosphate (1-16:1, 2-16:1) → phosphate + 1-phosphatidyl-1D-myo-inositol 3-phosphate (1-16:1, 2-16:1)  (vacuolar membrane)
   Genes: VAC14 and FIG4

1690. phosphatidylinositol 3-kinase (1-18:0, 2-16:1), vacuolar membrane
   ATP + 1-phosphatidyl-1D-myo-inositol (1-18:0, 2-16:1) → H+ + ADP + 1-phosphatidyl-1D-myo-inositol 3-phosphate (1-18:0, 2-16:1)  (vacuolar membrane)
   Genes: VPS15 and VPS34

1691. PI 3-P 5-kinase (1-18:0, 2-16:1), vacuolar membrane
   ATP + 1-phosphatidyl-1D-myo-inositol 3-phosphate (1-18:0, 2-16:1) → H+ + ADP + 1-phosphatidyl-1D-myo-inositol 3,5-bisphosphate (1-18:0, 2-16:1)  (vacuolar membrane)
   Genes: FAB1

1692. PI 3,5-P2 phosphatase (1-18:0, 2-16:1), vacuolar membrane
   H2O + 1-phosphatidyl-1D-myo-inositol 3,5-bisphosphate (1-18:0, 2-16:1) → phosphate + 1-phosphatidyl-1D-myo-inositol 3-phosphate (1-18:0, 2-16:1)  (vacuolar membrane)
   Genes: VAC14 and FIG4

1693. phosphatidylinositol 3-kinase (1-18:1, 2-16:1), vacuolar membrane
   ATP + 1-phosphatidyl-1D-myo-inositol (1-18:1, 2-16:1) → H+ + ADP + 1-phosphatidyl-1D-myo-inositol 3-phosphate (1-18:1, 2-16:1)  (vacuolar membrane)
   Genes: VPS15 and VPS34

1694. PI 3-P 5-kinase (1-18:1, 2-16:1), vacuolar membrane
   ATP + 1-phosphatidyl-1D-myo-inositol 3-phosphate (1-18:1, 2-16:1) → H+ + ADP + 1-phosphatidyl-1D-myo-inositol 3,5-bisphosphate (1-18:1, 2-16:1)  (vacuolar membrane)
   Genes: FAB1

1695. PI 3,5-P2 phosphatase (1-18:1, 2-16:1), vacuolar membrane
   H2O + 1-phosphatidyl-1D-myo-inositol 3,5-bisphosphate (1-18:1, 2-16:1) → phosphate + 1-phosphatidyl-1D-myo-inositol 3-phosphate (1-18:1, 2-16:1)  (vacuolar membrane)
   Genes: VAC14 and FIG4

1696. phosphatidylinositol 3-kinase (1-16:0, 2-18:1), vacuolar membrane
   ATP + 1-phosphatidyl-1D-myo-inositol (1-16:0, 2-18:1) → H+ + ADP + 1-phosphatidyl-1D-myo-inositol 3-phosphate (1-16:0, 2-18:1)  (vacuolar membrane)
   Genes: VPS15 and VPS34

1697. PI 3-P 5-kinase (1-16:0, 2-18:1), vacuolar membrane
   ATP + 1-phosphatidyl-1D-myo-inositol 3-phosphate (1-16:0, 2-18:1) → H+ + ADP + 1-phosphatidyl-1D-myo-inositol 3,5-bisphosphate (1-16:0, 2-18:1)  (vacuolar membrane)
   Genes: FAB1

1698. PI 3,5-P2 phosphatase (1-16:0, 2-18:1), vacuolar membrane
   H2O + 1-phosphatidyl-1D-myo-inositol 3,5-bisphosphate (1-16:0, 2-18:1) → phosphate + 1-phosphatidyl-1D-myo-inositol 3-phosphate (1-16:0, 2-18:1)  (vacuolar membrane)
   Genes: VAC14 and FIG4

1699. phosphatidylinositol 3-kinase (1-16:1, 2-18:1), vacuolar membrane
   ATP + 1-phosphatidyl-1D-myo-inositol (1-16:1, 2-18:1) → H+ + ADP + 1-phosphatidyl-1D-myo-inositol 3-phosphate (1-16:1, 2-18:1)  (vacuolar membrane)
   Genes: VPS15 and VPS34

1700. PI 3-P 5-kinase (1-16:1, 2-18:1), vacuolar membrane
   ATP + 1-phosphatidyl-1D-myo-inositol 3-phosphate (1-16:1, 2-18:1) → H+ + ADP + 1-phosphatidyl-1D-myo-inositol 3,5-bisphosphate (1-16:1, 2-18:1)  (vacuolar membrane)
   Genes: FAB1

1701. PI 3,5-P2 phosphatase (1-16:1, 2-18:1), vacuolar membrane
   H2O + 1-phosphatidyl-1D-myo-inositol 3,5-bisphosphate (1-16:1, 2-18:1) → phosphate + 1-phosphatidyl-1D-myo-inositol 3-phosphate (1-16:1, 2-18:1)  (vacuolar membrane)
   Genes: VAC14 and FIG4

1702. phosphatidylinositol 3-kinase (1-18:0, 2-18:1), vacuolar membrane
   ATP + 1-phosphatidyl-1D-myo-inositol (1-18:0, 2-18:1) → H+ + ADP + 1-phosphatidyl-1D-myo-inositol 3-phosphate (1-18:0, 2-18:1)  (vacuolar membrane)
   Genes: VPS15 and VPS34

1703. PI 3-P 5-kinase (1-18:0, 2-18:1), vacuolar membrane
   ATP + 1-phosphatidyl-1D-myo-inositol 3-phosphate (1-18:0, 2-18:1) → H+ + ADP + 1-phosphatidyl-1D-myo-inositol 3,5-bisphosphate (1-18:0, 2-18:1)  (vacuolar membrane)
   Genes: FAB1

1704. PI 3,5-P2 phosphatase (1-18:0, 2-18:1), vacuolar membrane
   H2O + 1-phosphatidyl-1D-myo-inositol 3,5-bisphosphate (1-18:0, 2-18:1) → phosphate + 1-phosphatidyl-1D-myo-inositol 3-phosphate (1-18:0, 2-18:1)  (vacuolar membrane)
   Genes: VAC14 and FIG4

1705. phosphatidylinositol 3-kinase (1-18:1, 2-18:1), vacuolar membrane
   ATP + 1-phosphatidyl-1D-myo-inositol (1-18:1, 2-18:1) → H+ + ADP + 1-phosphatidyl-1D-myo-inositol 3-phosphate (1-18:1, 2-18:1)  (vacuolar membrane)
   Genes: VPS15 and VPS34

1706. PI 3-P 5-kinase (1-18:1, 2-18:1), vacuolar membrane
   ATP + 1-phosphatidyl-1D-myo-inositol 3-phosphate (1-18:1, 2-18:1) → H+ + ADP + 1-phosphatidyl-1D-myo-inositol 3,5-bisphosphate (1-18:1, 2-18:1)  (vacuolar membrane)
   Genes: FAB1

1707. PI 3,5-P2 phosphatase (1-18:1, 2-18:1), vacuolar membrane
   H2O + 1-phosphatidyl-1D-myo-inositol 3,5-bisphosphate (1-18:1, 2-18:1) → phosphate + 1-phosphatidyl-1D-myo-inositol 3-phosphate (1-18:1, 2-18:1)  (vacuolar membrane)
   Genes: VAC14 and FIG4

1708. PC phospholipase B (1-16:0, 2-16:1), cell envelope
   phosphatidylcholine (1-16:0, 2-16:1) + H2O → H+ + 1-acylglycerophosphocholine (16:0) + palmitoleate  (cell envelope)
   Genes: PLB1

1709. LPC phospholipase B (16:0), cell envelope
   H2O + 1-acylglycerophosphocholine (16:0) → H+ + sn-glycero-3-phosphocholine + palmitate  (cell envelope)
   Genes: PLB1

1710. PC phospholipase B (1-16:1, 2-16:1), cell envelope
   H2O + phosphatidylcholine (1-16:1, 2-16:1) → H+ + palmitoleate + 1-acylglycerophosphocholine (16:1)  (cell envelope)
   Genes: PLB1

1711. LPC phospholipase B (16:1), cell envelope
   H2O + 1-acylglycerophosphocholine (16:1) → H+ + sn-glycero-3-phosphocholine + palmitoleate  (cell envelope)
   Genes: PLB1

1712. PC phospholipase B (1-18:0, 2-16:1), cell envelope
   H2O + phosphatidylcholine (1-18:0, 2-16:1) → H+ + palmitoleate + 1-acylglycerophosphocholine (18:0)  (cell envelope)
   Genes: PLB1

1713. LPC phospholipase B (18:0), cell envelope
   H2O + 1-acylglycerophosphocholine (18:0) → H+ + sn-glycero-3-phosphocholine + stearate  (cell envelope)
   Genes: PLB1

1714. PC phospholipase B (1-18:1, 2-16:1), cell envelope
   H2O + phosphatidylcholine (1-18:1, 2-16:1) → H+ + palmitoleate + 1-acylglycerophosphocholine (18:1)  (cell envelope)
   Genes: PLB1

1715. LPC phospholipase B (18:1), cell envelope
   H2O + 1-acylglycerophosphocholine (18:1) → H+ + sn-glycero-3-phosphocholine + oleate  (cell envelope)
   Genes: PLB1

1716. PC phospholipase B (1-16:0, 2-18:1), cell envelope
   H2O + phosphatidylcholine (1-16:0, 2-18:1) → H+ + 1-acylglycerophosphocholine (16:0) + oleate  (cell envelope)
   Genes: PLB1

1717. PC phospholipase B (1-16:1, 2-18:1), cell envelope
   H2O + phosphatidylcholine (1-16:1, 2-18:1) → H+ + 1-acylglycerophosphocholine (16:1) + oleate  (cell envelope)
   Genes: PLB1

1718. PC phospholipase B (1-18:0, 2-18:1), cell envelope
   H2O + phosphatidylcholine (1-18:0, 2-18:1) → H+ + 1-acylglycerophosphocholine (18:0) + oleate  (cell envelope)
   Genes: PLB1

1719. PC phospholipase B (1-18:1, 2-18:1), cell envelope
   H2O + phosphatidylcholine (1-18:1, 2-18:1) → H+ + 1-acylglycerophosphocholine (18:1) + oleate  (cell envelope)
   Genes: PLB1

1720. PE phospholipase B (1-16:0, 2-16:1), cell envelope
   H2O + phosphatidylethanolamine (1-16:0, 2-16:1) → H+ + palmitoleate + 1-acylglycerophosphoethanolamine (16:0)  (cell envelope)
   Genes: PLB2 or PLB1

1721. LPE phospholipase B (16:0), cell envelope
   H2O + 1-acylglycerophosphoethanolamine (16:0) → H+ + palmitate + sn-glycero-3-phosphoethanolamine  (cell envelope)
   Genes: PLB2 or PLB1

1722. PE phospholipase B (1-16:1, 2-16:1), cell envelope
   H2O + phosphatidylethanolamine (1-16:1, 2-16:1) → H+ + palmitoleate + 1-acylglycerophosphoethanolamine (16:1)  (cell envelope)
   Genes: PLB2 or PLB1

1723. LPE phospholipase B (16:1), cell envelope
   H2O + 1-acylglycerophosphoethanolamine (16:1) → H+ + palmitoleate + sn-glycero-3-phosphoethanolamine  (cell envelope)
   Genes: PLB2 or PLB1

1724. PE phospholipase B (1-18:0, 2-16:1), cell envelope
   H2O + phosphatidylethanolamine (1-18:0, 2-16:1) → H+ + palmitoleate + 1-acylglycerophosphoethanolamine (18:0)  (cell envelope)
   Genes: PLB2 or PLB1

1725. LPE phospholipase B (18:0), cell envelope
   H2O + 1-acylglycerophosphoethanolamine (18:0) → H+ + stearate + sn-glycero-3-phosphoethanolamine  (cell envelope)
   Genes: PLB2 or PLB1

1726. PE phospholipase B (1-18:1, 2-16:1), cell envelope
   H2O + phosphatidylethanolamine (1-18:1, 2-16:1) → H+ + palmitoleate + 1-acylglycerophosphoethanolamine (18:1)  (cell envelope)
   Genes: PLB2 or PLB1

1727. LPE phospholipase B (18:1), cell envelope
   H2O + 1-acylglycerophosphoethanolamine (18:1) → H+ + oleate + sn-glycero-3-phosphoethanolamine  (cell envelope)
   Genes: PLB2 or PLB1

1728. PE phospholipase B (1-16:0, 2-18:1), cell envelope
   H2O + phosphatidylethanolamine (1-16:0, 2-18:1) → H+ + oleate + 1-acylglycerophosphoethanolamine (16:0)  (cell envelope)
   Genes: PLB2 or PLB1

1729. PE phospholipase B (1-16:1, 2-18:1), cell envelope
   H2O + phosphatidylethanolamine (1-16:1, 2-18:1) → H+ + oleate + 1-acylglycerophosphoethanolamine (16:1)  (cell envelope)
   Genes: PLB2 or PLB1

1730. PE phospholipase B (1-18:0, 2-18:1), cell envelope
   H2O + phosphatidylethanolamine (1-18:0, 2-18:1) → H+ + oleate + 1-acylglycerophosphoethanolamine (18:0)  (cell envelope)
   Genes: PLB2 or PLB1

1731. PE phospholipase B (1-18:1, 2-18:1), cell envelope
   H2O + phosphatidylethanolamine (1-18:1, 2-18:1) → H+ + oleate + 1-acylglycerophosphoethanolamine (18:1)  (cell envelope)
   Genes: PLB2 or PLB1

1732. PS phospholipase B (1-16:0, 2-16:1), cell envelope
   H2O + phosphatidyl-L-serine (1-16:0, 2-16:1) → H+ + palmitoleate + 1-acylglycerophosphoserine (16:0)  (cell envelope)
   Genes: PLB2 or PLB3

1733. LPS phospholipase B (16:0), cell envelope
   H2O + 1-acylglycerophosphoserine (16:0) → H+ + palmitate + sn-glycero-3-phosphoserine  (cell envelope)
   Genes: PLB2 or PLB3

1734. PS phospholipase B (1-16:1, 2-16:1), cell envelope
   H2O + phosphatidyl-L-serine (1-16:1, 2-16:1) → H+ + palmitoleate + 1-acylglycerophosphoserine (16:1)  (cell envelope)
   Genes: PLB2 or PLB3

1735. LPS phospholipase B (16:1), cell envelope
   H2O + 1-acylglycerophosphoserine (16:1) → H+ + palmitoleate + sn-glycero-3-phosphoserine  (cell envelope)
   Genes: PLB2 or PLB3

1736. PS phospholipase B (1-18:0, 2-16:1), cell envelope
   H2O + phosphatidyl-L-serine (1-18:0, 2-16:1) → H+ + palmitoleate + 1-acylglycerophosphoserine (18:0)  (cell envelope)
   Genes: PLB2 or PLB3

1737. LPS phospholipase B (18:0), cell envelope
   H2O + 1-acylglycerophosphoserine (18:0) → H+ + stearate + sn-glycero-3-phosphoserine  (cell envelope)
   Genes: PLB2 or PLB3

1738. PS phospholipase B (1-18:1, 2-16:1), cell envelope
   H2O + phosphatidyl-L-serine (1-18:1, 2-16:1) → H+ + palmitoleate + 1-acylglycerophosphoserine (18:1)  (cell envelope)
   Genes: PLB2 or PLB3

1739. LPS phospholipase B (18:1), cell envelope
   H2O + 1-acylglycerophosphoserine (18:1) → H+ + oleate + sn-glycero-3-phosphoserine  (cell envelope)
   Genes: PLB2 or PLB3

1740. PS phospholipase B (1-16:0, 2-18:1), cell envelope
   H2O + phosphatidyl-L-serine (1-16:0, 2-18:1) → H+ + oleate + 1-acylglycerophosphoserine (16:0)  (cell envelope)
   Genes: PLB2 or PLB3

1741. PS phospholipase B (1-16:1, 2-18:1), cell envelope
   H2O + phosphatidyl-L-serine (1-16:1, 2-18:1) → H+ + oleate + 1-acylglycerophosphoserine (16:1)  (cell envelope)
   Genes: PLB2 or PLB3

1742. PS phospholipase B (1-18:0, 2-18:1), cell envelope
   H2O + phosphatidyl-L-serine (1-18:0, 2-18:1) → H+ + oleate + 1-acylglycerophosphoserine (18:0)  (cell envelope)
   Genes: PLB2 or PLB3

1743. PS phospholipase B (1-18:1, 2-18:1), cell envelope
   H2O + phosphatidyl-L-serine (1-18:1, 2-18:1) → H+ + oleate + 1-acylglycerophosphoserine (18:1)  (cell envelope)
   Genes: PLB2 or PLB3

1744. PI 4,5-P2 phospholipase C (1-16:0, 2-16:1), cytoplasm
   H2O + 1-phosphatidyl-1D-myo-inositol 4,5-bisphosphate (1-16:0, 2-16:1) → H+ + diglyceride (1-16:0, 2-16:1) + 1D-myo-inositol 1,4,5-trisphosphate  (cytoplasm)
   Genes: PLC1

1745. PI 4,5-P2 phospholipase C (1-16:1, 2-16:1), cytoplasm
   H2O + 1-phosphatidyl-1D-myo-inositol 4,5-bisphosphate (1-16:1, 2-16:1) → H+ + 1D-myo-inositol 1,4,5-trisphosphate + diglyceride (1-16:1, 2-16:1)  (cytoplasm)
   Genes: PLC1

1746. PI 4,5-P2 phospholipase C (1-18:0, 2-16:1), cytoplasm
   H2O + 1-phosphatidyl-1D-myo-inositol 4,5-bisphosphate (1-18:0, 2-16:1) → H+ + 1D-myo-inositol 1,4,5-trisphosphate + diglyceride (1-18:0, 2-16:1)  (cytoplasm)
   Genes: PLC1

1747. PI 4,5-P2 phospholipase C (1-18:1, 2-16:1), cytoplasm
   H2O + 1-phosphatidyl-1D-myo-inositol 4,5-bisphosphate (1-18:1, 2-16:1) → H+ + 1D-myo-inositol 1,4,5-trisphosphate + diglyceride (1-18:1, 2-16:1)  (cytoplasm)
   Genes: PLC1

1748. PI 4,5-P2 phospholipase C (1-16:0, 2-18:1), cytoplasm
   H2O + 1-phosphatidyl-1D-myo-inositol 4,5-bisphosphate (1-16:0, 2-18:1) → H+ + 1D-myo-inositol 1,4,5-trisphosphate + diglyceride (1-16:0, 2-18:1)  (cytoplasm)
   Genes: PLC1

1749. PI 4,5-P2 phospholipase C (1-16:1, 2-18:1), cytoplasm
   H2O + 1-phosphatidyl-1D-myo-inositol 4,5-bisphosphate (1-16:1, 2-18:1) → H+ + 1D-myo-inositol 1,4,5-trisphosphate + diglyceride (1-16:1, 2-18:1)  (cytoplasm)
   Genes: PLC1

1750. PI 4,5-P2 phospholipase C (1-18:0, 2-18:1), cytoplasm
   H2O + 1-phosphatidyl-1D-myo-inositol 4,5-bisphosphate (1-18:0, 2-18:1) → H+ + 1D-myo-inositol 1,4,5-trisphosphate + diglyceride (1-18:0, 2-18:1)  (cytoplasm)
   Genes: PLC1

1751. PI 4,5-P2 phospholipase C (1-18:1, 2-18:1), cytoplasm
   H2O + 1-phosphatidyl-1D-myo-inositol 4,5-bisphosphate (1-18:1, 2-18:1) → H+ + 1D-myo-inositol 1,4,5-trisphosphate + diglyceride (1-18:1, 2-18:1)  (cytoplasm)
   Genes: PLC1

1752. PC phospholipase D (1-16:0, 2-16:1), cell envelope
   phosphatidylcholine (1-16:0, 2-16:1) + H2O → choline + H+ + phosphatidate (1-16:0, 2-16:1)  (cell envelope)
   Genes: SPO14

1753. PC phospholipase D (1-16:1, 2-16:1), cell envelope
   H2O + phosphatidylcholine (1-16:1, 2-16:1) → choline + H+ + phosphatidate (1-16:1, 2-16:1)  (cell envelope)
   Genes: SPO14

1754. PC phospholipase D (1-18:0, 2-16:1), cell envelope
   H2O + phosphatidylcholine (1-18:0, 2-16:1) → choline + H+ + phosphatidate (1-18:0, 2-16:1)  (cell envelope)
   Genes: SPO14

1755. PC phospholipase D (1-18:1, 2-16:1), cell envelope
   H2O + phosphatidylcholine (1-18:1, 2-16:1) → choline + H+ + phosphatidate (1-18:1, 2-16:1)  (cell envelope)
   Genes: SPO14

1756. PC phospholipase D (1-16:0, 2-18:1), cell envelope
   H2O + phosphatidylcholine (1-16:0, 2-18:1) → choline + H+ + phosphatidate (1-16:0, 2-18:1)  (cell envelope)
   Genes: SPO14

1757. PC phospholipase D (1-16:1, 2-18:1), cell envelope
   H2O + phosphatidylcholine (1-16:1, 2-18:1) → choline + H+ + phosphatidate (1-16:1, 2-18:1)  (cell envelope)
   Genes: SPO14

1758. PC phospholipase D (1-18:0, 2-18:1), cell envelope
   H2O + phosphatidylcholine (1-18:0, 2-18:1) → choline + H+ + phosphatidate (1-18:0, 2-18:1)  (cell envelope)
   Genes: SPO14

1759. PC phospholipase D (1-18:1, 2-18:1), cell envelope
   H2O + phosphatidylcholine (1-18:1, 2-18:1) → choline + H+ + phosphatidate (1-18:1, 2-18:1)  (cell envelope)
   Genes: SPO14

1760. PI 3-P phosphatase (1-16:0, 2-16:1), ER membrane
   H2O + 1-phosphatidyl-1D-myo-inositol 3-phosphate (1-16:0, 2-16:1) → phosphate + 1-phosphatidyl-1D-myo-inositol (1-16:0, 2-16:1)  (endoplasmic reticulum membrane)
   Genes: SAC1

1761. PI 3-P phosphatase (1-16:1, 2-16:1), ER membrane
   H2O + 1-phosphatidyl-1D-myo-inositol 3-phosphate (1-16:1, 2-16:1) → phosphate + 1-phosphatidyl-1D-myo-inositol (1-16:1, 2-16:1)  (endoplasmic reticulum membrane)
   Genes: SAC1

1762. PI 3-P phosphatase (1-18:0, 2-16:1), ER membrane
   H2O + 1-phosphatidyl-1D-myo-inositol 3-phosphate (1-18:0, 2-16:1) → phosphate + 1-phosphatidyl-1D-myo-inositol (1-18:0, 2-16:1)  (endoplasmic reticulum membrane)
   Genes: SAC1

1763. PI 3-P phosphatase (1-18:1, 2-16:1), ER membrane
   H2O + 1-phosphatidyl-1D-myo-inositol 3-phosphate (1-18:1, 2-16:1) → phosphate + 1-phosphatidyl-1D-myo-inositol (1-18:1, 2-16:1)  (endoplasmic reticulum membrane)
   Genes: SAC1

1764. PI 3-P phosphatase (1-16:0, 2-18:1), ER membrane
   H2O + 1-phosphatidyl-1D-myo-inositol 3-phosphate (1-16:0, 2-18:1) → phosphate + 1-phosphatidyl-1D-myo-inositol (1-16:0, 2-18:1)  (endoplasmic reticulum membrane)
   Genes: SAC1

1765. PI 3-P phosphatase (1-16:1, 2-18:1), ER membrane
   H2O + 1-phosphatidyl-1D-myo-inositol 3-phosphate (1-16:1, 2-18:1) → phosphate + 1-phosphatidyl-1D-myo-inositol (1-16:1, 2-18:1)  (endoplasmic reticulum membrane)
   Genes: SAC1

1766. PI 3-P phosphatase (1-18:0, 2-18:1), ER membrane
   H2O + 1-phosphatidyl-1D-myo-inositol 3-phosphate (1-18:0, 2-18:1) → phosphate + 1-phosphatidyl-1D-myo-inositol (1-18:0, 2-18:1)  (endoplasmic reticulum membrane)
   Genes: SAC1

1767. PI 3-P phosphatase (1-18:1, 2-18:1), ER membrane
   H2O + 1-phosphatidyl-1D-myo-inositol 3-phosphate (1-18:1, 2-18:1) → phosphate + 1-phosphatidyl-1D-myo-inositol (1-18:1, 2-18:1)  (endoplasmic reticulum membrane)
   Genes: SAC1

1768. PI 3-P phosphatase (1-16:0, 2-16:1), Golgi membrane
   H2O + 1-phosphatidyl-1D-myo-inositol 3-phosphate (1-16:0, 2-16:1) → phosphate + 1-phosphatidyl-1D-myo-inositol (1-16:0, 2-16:1)  (Golgi membrane)
   Genes: SAC1

1769. phosphatidylinositol 4-kinase (1-16:0, 2-16:1), Golgi membrane
   1-phosphatidyl-1D-myo-inositol (1-16:0, 2-16:1) + ATP → H+ + ADP + 1-phosphatidyl-1D-myo-inositol 4-phosphate (1-16:0, 2-16:1)  (Golgi membrane)
   Genes: FRQ1 and PIK1

1770. PI 4-P phosphatase (1-16:0, 2-16:1), Golgi membrane
   H2O + 1-phosphatidyl-1D-myo-inositol 4-phosphate (1-16:0, 2-16:1) → phosphate + 1-phosphatidyl-1D-myo-inositol (1-16:0, 2-16:1)  (Golgi membrane)
   Genes: SAC1

1771. PI 3-P phosphatase (1-16:1, 2-16:1), Golgi membrane
   H2O + 1-phosphatidyl-1D-myo-inositol 3-phosphate (1-16:1, 2-16:1) → phosphate + 1-phosphatidyl-1D-myo-inositol (1-16:1, 2-16:1)  (Golgi membrane)
   Genes: SAC1

1772. phosphatidylinositol 4-kinase (1-16:1, 2-16:1), Golgi membrane
   ATP + 1-phosphatidyl-1D-myo-inositol (1-16:1, 2-16:1) → H+ + ADP + 1-phosphatidyl-1D-myo-inositol 4-phosphate (1-16:1, 2-16:1)  (Golgi membrane)
   Genes: FRQ1 and PIK1

1773. PI 4-P phosphatase (1-16:1, 2-16:1), Golgi membrane
   H2O + 1-phosphatidyl-1D-myo-inositol 4-phosphate (1-16:1, 2-16:1) → phosphate + 1-phosphatidyl-1D-myo-inositol (1-16:1, 2-16:1)  (Golgi membrane)
   Genes: SAC1

1774. PI 3-P phosphatase (1-18:0, 2-16:1), Golgi membrane
   H2O + 1-phosphatidyl-1D-myo-inositol 3-phosphate (1-18:0, 2-16:1) → phosphate + 1-phosphatidyl-1D-myo-inositol (1-18:0, 2-16:1)  (Golgi membrane)
   Genes: SAC1

1775. phosphatidylinositol 4-kinase (1-18:0, 2-16:1), Golgi membrane
   ATP + 1-phosphatidyl-1D-myo-inositol (1-18:0, 2-16:1) → H+ + ADP + 1-phosphatidyl-1D-myo-inositol 4-phosphate (1-18:0, 2-16:1)  (Golgi membrane)
   Genes: FRQ1 and PIK1

1776. PI 4-P phosphatase (1-18:0, 2-16:1), Golgi membrane
   H2O + 1-phosphatidyl-1D-myo-inositol 4-phosphate (1-18:0, 2-16:1) → phosphate + 1-phosphatidyl-1D-myo-inositol (1-18:0, 2-16:1)  (Golgi membrane)
   Genes: SAC1

1777. PI 3-P phosphatase (1-18:1, 2-16:1), Golgi membrane
   H2O + 1-phosphatidyl-1D-myo-inositol 3-phosphate (1-18:1, 2-16:1) → phosphate + 1-phosphatidyl-1D-myo-inositol (1-18:1, 2-16:1)  (Golgi membrane)
   Genes: SAC1

1778. phosphatidylinositol 4-kinase (1-18:1, 2-16:1), Golgi membrane
   ATP + 1-phosphatidyl-1D-myo-inositol (1-18:1, 2-16:1) → H+ + ADP + 1-phosphatidyl-1D-myo-inositol 4-phosphate (1-18:1, 2-16:1)  (Golgi membrane)
   Genes: FRQ1 and PIK1

1779. PI 4-P phosphatase (1-18:1, 2-16:1), Golgi membrane
   H2O + 1-phosphatidyl-1D-myo-inositol 4-phosphate (1-18:1, 2-16:1) → phosphate + 1-phosphatidyl-1D-myo-inositol (1-18:1, 2-16:1)  (Golgi membrane)
   Genes: SAC1

1780. PI 3-P phosphatase (1-16:0, 2-18:1), Golgi membrane
   H2O + 1-phosphatidyl-1D-myo-inositol 3-phosphate (1-16:0, 2-18:1) → phosphate + 1-phosphatidyl-1D-myo-inositol (1-16:0, 2-18:1)  (Golgi membrane)
   Genes: SAC1

1781. phosphatidylinositol 4-kinase (1-16:0, 2-18:1), Golgi membrane
   ATP + 1-phosphatidyl-1D-myo-inositol (1-16:0, 2-18:1) → H+ + ADP + 1-phosphatidyl-1D-myo-inositol 4-phosphate (1-16:0, 2-18:1)  (Golgi membrane)
   Genes: FRQ1 and PIK1

1782. PI 4-P phosphatase (1-16:0, 2-18:1), Golgi membrane
   H2O + 1-phosphatidyl-1D-myo-inositol 4-phosphate (1-16:0, 2-18:1) → phosphate + 1-phosphatidyl-1D-myo-inositol (1-16:0, 2-18:1)  (Golgi membrane)
   Genes: SAC1

1783. PI 3-P phosphatase (1-16:1, 2-18:1), Golgi membrane
   H2O + 1-phosphatidyl-1D-myo-inositol 3-phosphate (1-16:1, 2-18:1) → phosphate + 1-phosphatidyl-1D-myo-inositol (1-16:1, 2-18:1)  (Golgi membrane)
   Genes: SAC1

1784. phosphatidylinositol 4-kinase (1-16:1, 2-18:1), Golgi membrane
   ATP + 1-phosphatidyl-1D-myo-inositol (1-16:1, 2-18:1) → H+ + ADP + 1-phosphatidyl-1D-myo-inositol 4-phosphate (1-16:1, 2-18:1)  (Golgi membrane)
   Genes: FRQ1 and PIK1

1785. PI 4-P phosphatase (1-16:1, 2-18:1), Golgi membrane
   H2O + 1-phosphatidyl-1D-myo-inositol 4-phosphate (1-16:1, 2-18:1) → phosphate + 1-phosphatidyl-1D-myo-inositol (1-16:1, 2-18:1)  (Golgi membrane)
   Genes: SAC1

1786. PI 3-P phosphatase (1-18:0, 2-18:1), Golgi membrane
   H2O + 1-phosphatidyl-1D-myo-inositol 3-phosphate (1-18:0, 2-18:1) → phosphate + 1-phosphatidyl-1D-myo-inositol (1-18:0, 2-18:1)  (Golgi membrane)
   Genes: SAC1

1787. phosphatidylinositol 4-kinase (1-18:0, 2-18:1), Golgi membrane
   ATP + 1-phosphatidyl-1D-myo-inositol (1-18:0, 2-18:1) → H+ + ADP + 1-phosphatidyl-1D-myo-inositol 4-phosphate (1-18:0, 2-18:1)  (Golgi membrane)
   Genes: FRQ1 and PIK1

1788. PI 4-P phosphatase (1-18:0, 2-18:1), Golgi membrane
   H2O + 1-phosphatidyl-1D-myo-inositol 4-phosphate (1-18:0, 2-18:1) → phosphate + 1-phosphatidyl-1D-myo-inositol (1-18:0, 2-18:1)  (Golgi membrane)
   Genes: SAC1

1789. PI 3-P phosphatase (1-18:1, 2-18:1), Golgi membrane
   H2O + 1-phosphatidyl-1D-myo-inositol 3-phosphate (1-18:1, 2-18:1) → phosphate + 1-phosphatidyl-1D-myo-inositol (1-18:1, 2-18:1)  (Golgi membrane)
   Genes: SAC1

1790. phosphatidylinositol 4-kinase (1-18:1, 2-18:1), Golgi membrane
   ATP + 1-phosphatidyl-1D-myo-inositol (1-18:1, 2-18:1) → H+ + ADP + 1-phosphatidyl-1D-myo-inositol 4-phosphate (1-18:1, 2-18:1)  (Golgi membrane)
   Genes: FRQ1 and PIK1

1791. PI 4-P phosphatase (1-18:1, 2-18:1), Golgi membrane
   H2O + 1-phosphatidyl-1D-myo-inositol 4-phosphate (1-18:1, 2-18:1) → phosphate + 1-phosphatidyl-1D-myo-inositol (1-18:1, 2-18:1)  (Golgi membrane)
   Genes: SAC1

1792. PI 3,5-P2 phosphatase (1-16:0, 2-16:1), cell envelope
   H2O + 1-phosphatidyl-1D-myo-inositol 3,5-bisphosphate (1-16:0, 2-16:1) → 1-phosphatidyl-1D-myo-inositol 3-phosphate (1-16:0, 2-16:1) + phosphate  (cell envelope)
   Genes: INP52 or INP53

1793. PI 3-P phosphatase (1-16:0, 2-16:1), cell envelope
   H2O + 1-phosphatidyl-1D-myo-inositol 3-phosphate (1-16:0, 2-16:1) → 1-phosphatidyl-1D-myo-inositol (1-16:0, 2-16:1) + phosphate  (cell envelope)
   Genes: INP52 or INP53

1794. phosphatidylinositol 4-kinase (1-16:0, 2-16:1), cell envelope
   ATP + 1-phosphatidyl-1D-myo-inositol (1-16:0, 2-16:1) → H+ + ADP + 1-phosphatidyl-1D-myo-inositol 4-phosphate (1-16:0, 2-16:1)  (cell envelope)
   Genes: LSB6 or STT4

1795. PI 4-P 5-kinase (1-16:0, 2-16:1), cell envelope
   ATP + 1-phosphatidyl-1D-myo-inositol 4-phosphate (1-16:0, 2-16:1) → H+ + ADP + 1-phosphatidyl-1D-myo-inositol 4,5-bisphosphate (1-16:0, 2-16:1)  (cell envelope)
   Genes: MSS4

1796. PI 4,5-P2 phosphatase (1-16:0, 2-16:1), cell envelope
   1-phosphatidyl-1D-myo-inositol 4,5-bisphosphate (1-16:0, 2-16:1) + H2O → 1-phosphatidyl-1D-myo-inositol 4-phosphate (1-16:0, 2-16:1) + phosphate  (cell envelope)
   Genes: INP51 or INP52 or INP53

1797. PI 4-P phosphatase (1-16:0, 2-16:1), cell envelope
   1-phosphatidyl-1D-myo-inositol 4-phosphate (1-16:0, 2-16:1) + H2O → 1-phosphatidyl-1D-myo-inositol (1-16:0, 2-16:1) + phosphate  (cell envelope)
   Genes: INP52 or INP53

1798. PI phospholipase B (1-16:0, 2-16:1), cell envelope
   1-phosphatidyl-1D-myo-inositol (1-16:0, 2-16:1) + H2O → H+ + palmitoleate + 1-acylglycerophosphoinositol (16:0)  (cell envelope)
   Genes: PLB3

1799. LPI phospholipase B (16:0), cell envelope
   H2O + 1-acylglycerophosphoinositol (16:0) → H+ + palmitate + 1-(sn-glycero-3-phospho)-1D-myo-inositol  (cell envelope)
   Genes: PLB3

1800. PI 3,5-P2 phosphatase (1-16:1, 2-16:1), cell envelope
   H2O + 1-phosphatidyl-1D-myo-inositol 3,5-bisphosphate (1-16:1, 2-16:1) → phosphate + 1-phosphatidyl-1D-myo-inositol 3-phosphate (1-16:1, 2-16:1)  (cell envelope)
   Genes: INP52 or INP53

1801. PI 3-P phosphatase (1-16:1, 2-16:1), cell envelope
   H2O + 1-phosphatidyl-1D-myo-inositol 3-phosphate (1-16:1, 2-16:1) → 1-phosphatidyl-1D-myo-inositol (1-16:1, 2-16:1) + phosphate  (cell envelope)
   Genes: INP52 or INP53

1802. phosphatidylinositol 4-kinase (1-16:1, 2-16:1), cell envelope
   ATP + 1-phosphatidyl-1D-myo-inositol (1-16:1, 2-16:1) → H+ + ADP + 1-phosphatidyl-1D-myo-inositol 4-phosphate (1-16:1, 2-16:1)  (cell envelope)
   Genes: LSB6 or STT4

1803. PI 4-P 5-kinase (1-16:1, 2-16:1), cell envelope
   ATP + 1-phosphatidyl-1D-myo-inositol 4-phosphate (1-16:1, 2-16:1) → H+ + ADP + 1-phosphatidyl-1D-myo-inositol 4,5-bisphosphate (1-16:1, 2-16:1)  (cell envelope)
   Genes: MSS4

1804. PI 4,5-P2 phosphatase (1-16:1, 2-16:1), cell envelope
   1-phosphatidyl-1D-myo-inositol 4,5-bisphosphate (1-16:1, 2-16:1) + H2O → 1-phosphatidyl-1D-myo-inositol 4-phosphate (1-16:1, 2-16:1) + phosphate  (cell envelope)
   Genes: INP51 or INP52 or INP53

1805. PI 4-P phosphatase (1-16:1, 2-16:1), cell envelope
   1-phosphatidyl-1D-myo-inositol 4-phosphate (1-16:1, 2-16:1) + H2O → 1-phosphatidyl-1D-myo-inositol (1-16:1, 2-16:1) + phosphate  (cell envelope)
   Genes: INP52 or INP53

1806. PI phospholipase B (1-16:1, 2-16:1), cell envelope
   1-phosphatidyl-1D-myo-inositol (1-16:1, 2-16:1) + H2O → H+ + palmitoleate + 1-acylglycerophosphoinositol (16:1)  (cell envelope)
   Genes: PLB3

1807. LPI phospholipase B (16:1), cell envelope
   H2O + 1-acylglycerophosphoinositol (16:1) → H+ + palmitoleate + 1-(sn-glycero-3-phospho)-1D-myo-inositol  (cell envelope)
   Genes: PLB3

1808. PI 3,5-P2 phosphatase (1-18:0, 2-16:1), cell envelope
   H2O + 1-phosphatidyl-1D-myo-inositol 3,5-bisphosphate (1-18:0, 2-16:1) → phosphate + 1-phosphatidyl-1D-myo-inositol 3-phosphate (1-18:0, 2-16:1)  (cell envelope)
   Genes: INP52 or INP53

1809. PI 3-P phosphatase (1-18:0, 2-16:1), cell envelope
   H2O + 1-phosphatidyl-1D-myo-inositol 3-phosphate (1-18:0, 2-16:1) → 1-phosphatidyl-1D-myo-inositol (1-18:0, 2-16:1) + phosphate  (cell envelope)
   Genes: INP52 or INP53

1810. phosphatidylinositol 4-kinase (1-18:0, 2-16:1), cell envelope
   ATP + 1-phosphatidyl-1D-myo-inositol (1-18:0, 2-16:1) → H+ + ADP + 1-phosphatidyl-1D-myo-inositol 4-phosphate (1-18:0, 2-16:1)  (cell envelope)
   Genes: LSB6 or STT4

1811. PI 4-P 5-kinase (1-18:0, 2-16:1), cell envelope
   ATP + 1-phosphatidyl-1D-myo-inositol 4-phosphate (1-18:0, 2-16:1) → H+ + ADP + 1-phosphatidyl-1D-myo-inositol 4,5-bisphosphate (1-18:0, 2-16:1)  (cell envelope)
   Genes: MSS4

1812. PI 4,5-P2 phosphatase (1-18:0, 2-16:1), cell envelope
   1-phosphatidyl-1D-myo-inositol 4,5-bisphosphate (1-18:0, 2-16:1) + H2O → 1-phosphatidyl-1D-myo-inositol 4-phosphate (1-18:0, 2-16:1) + phosphate  (cell envelope)
   Genes: INP51 or INP52 or INP53

1813. PI 4-P phosphatase (1-18:0, 2-16:1), cell envelope
   1-phosphatidyl-1D-myo-inositol 4-phosphate (1-18:0, 2-16:1) + H2O → 1-phosphatidyl-1D-myo-inositol (1-18:0, 2-16:1) + phosphate  (cell envelope)
   Genes: INP52 or INP53

1814. PI phospholipase B (1-18:0, 2-16:1), cell envelope
   1-phosphatidyl-1D-myo-inositol (1-18:0, 2-16:1) + H2O → H+ + palmitoleate + 1-acylglycerophosphoinositol (18:0)  (cell envelope)
   Genes: PLB3

1815. LPI phospholipase B (18:0), cell envelope
   H2O + 1-acylglycerophosphoinositol (18:0) → H+ + stearate + 1-(sn-glycero-3-phospho)-1D-myo-inositol  (cell envelope)
   Genes: PLB3

1816. PI 3,5-P2 phosphatase (1-18:1, 2-16:1), cell envelope
   H2O + 1-phosphatidyl-1D-myo-inositol 3,5-bisphosphate (1-18:1, 2-16:1) → phosphate + 1-phosphatidyl-1D-myo-inositol 3-phosphate (1-18:1, 2-16:1)  (cell envelope)
   Genes: INP52 or INP53

1817. PI 3-P phosphatase (1-18:1, 2-16:1), cell envelope
   H2O + 1-phosphatidyl-1D-myo-inositol 3-phosphate (1-18:1, 2-16:1) → 1-phosphatidyl-1D-myo-inositol (1-18:1, 2-16:1) + phosphate  (cell envelope)
   Genes: INP52 or INP53

1818. phosphatidylinositol 4-kinase (1-18:1, 2-16:1), cell envelope
   ATP + 1-phosphatidyl-1D-myo-inositol (1-18:1, 2-16:1) → H+ + ADP + 1-phosphatidyl-1D-myo-inositol 4-phosphate (1-18:1, 2-16:1)  (cell envelope)
   Genes: LSB6 or STT4

1819. PI 4-P 5-kinase (1-18:1, 2-16:1), cell envelope
   ATP + 1-phosphatidyl-1D-myo-inositol 4-phosphate (1-18:1, 2-16:1) → H+ + ADP + 1-phosphatidyl-1D-myo-inositol 4,5-bisphosphate (1-18:1, 2-16:1)  (cell envelope)
   Genes: MSS4

1820. PI 4,5-P2 phosphatase (1-18:1, 2-16:1), cell envelope
   1-phosphatidyl-1D-myo-inositol 4,5-bisphosphate (1-18:1, 2-16:1) + H2O → 1-phosphatidyl-1D-myo-inositol 4-phosphate (1-18:1, 2-16:1) + phosphate  (cell envelope)
   Genes: INP51 or INP52 or INP53

1821. PI 4-P phosphatase (1-18:1, 2-16:1), cell envelope
   1-phosphatidyl-1D-myo-inositol 4-phosphate (1-18:1, 2-16:1) + H2O → 1-phosphatidyl-1D-myo-inositol (1-18:1, 2-16:1) + phosphate  (cell envelope)
   Genes: INP52 or INP53

1822. PI phospholipase B (1-18:1, 2-16:1), cell envelope
   1-phosphatidyl-1D-myo-inositol (1-18:1, 2-16:1) + H2O → H+ + palmitoleate + 1-acylglycerophosphoinositol (18:1)  (cell envelope)
   Genes: PLB3

1823. LPI phospholipase B (18:1), cell envelope
   H2O + 1-acylglycerophosphoinositol (18:1) → H+ + oleate + 1-(sn-glycero-3-phospho)-1D-myo-inositol  (cell envelope)
   Genes: PLB3

1824. PI 3,5-P2 phosphatase (1-16:0, 2-18:1), cell envelope
   H2O + 1-phosphatidyl-1D-myo-inositol 3,5-bisphosphate (1-16:0, 2-18:1) → phosphate + 1-phosphatidyl-1D-myo-inositol 3-phosphate (1-16:0, 2-18:1)  (cell envelope)
   Genes: INP52 or INP53

1825. PI 3-P phosphatase (1-16:0, 2-18:1), cell envelope
   H2O + 1-phosphatidyl-1D-myo-inositol 3-phosphate (1-16:0, 2-18:1) → 1-phosphatidyl-1D-myo-inositol (1-16:0, 2-18:1) + phosphate  (cell envelope)
   Genes: INP52 or INP53

1826. phosphatidylinositol 4-kinase (1-16:0, 2-18:1), cell envelope
   ATP + 1-phosphatidyl-1D-myo-inositol (1-16:0, 2-18:1) → H+ + ADP + 1-phosphatidyl-1D-myo-inositol 4-phosphate (1-16:0, 2-18:1)  (cell envelope)
   Genes: LSB6 or STT4

1827. PI 4-P 5-kinase (1-16:0, 2-18:1), cell envelope
   ATP + 1-phosphatidyl-1D-myo-inositol 4-phosphate (1-16:0, 2-18:1) → H+ + ADP + 1-phosphatidyl-1D-myo-inositol 4,5-bisphosphate (1-16:0, 2-18:1)  (cell envelope)
   Genes: MSS4

1828. PI 4,5-P2 phosphatase (1-16:0, 2-18:1), cell envelope
   1-phosphatidyl-1D-myo-inositol 4,5-bisphosphate (1-16:0, 2-18:1) + H2O → 1-phosphatidyl-1D-myo-inositol 4-phosphate (1-16:0, 2-18:1) + phosphate  (cell envelope)
   Genes: INP51 or INP52 or INP53

1829. PI 4-P phosphatase (1-16:0, 2-18:1), cell envelope
   1-phosphatidyl-1D-myo-inositol 4-phosphate (1-16:0, 2-18:1) + H2O → 1-phosphatidyl-1D-myo-inositol (1-16:0, 2-18:1) + phosphate  (cell envelope)
   Genes: INP52 or INP53

1830. PI phospholipase B (1-16:0, 2-18:1), cell envelope
   1-phosphatidyl-1D-myo-inositol (1-16:0, 2-18:1) + H2O → H+ + oleate + 1-acylglycerophosphoinositol (16:0)  (cell envelope)
   Genes: PLB3

1831. PI 3,5-P2 phosphatase (1-16:1, 2-18:1), cell envelope
   H2O + 1-phosphatidyl-1D-myo-inositol 3,5-bisphosphate (1-16:1, 2-18:1) → phosphate + 1-phosphatidyl-1D-myo-inositol 3-phosphate (1-16:1, 2-18:1)  (cell envelope)
   Genes: INP52 or INP53

1832. PI 3-P phosphatase (1-16:1, 2-18:1), cell envelope
   H2O + 1-phosphatidyl-1D-myo-inositol 3-phosphate (1-16:1, 2-18:1) → 1-phosphatidyl-1D-myo-inositol (1-16:1, 2-18:1) + phosphate  (cell envelope)
   Genes: INP52 or INP53

1833. phosphatidylinositol 4-kinase (1-16:1, 2-18:1), cell envelope
   ATP + 1-phosphatidyl-1D-myo-inositol (1-16:1, 2-18:1) → H+ + ADP + 1-phosphatidyl-1D-myo-inositol 4-phosphate (1-16:1, 2-18:1)  (cell envelope)
   Genes: LSB6 or STT4

1834. PI 4-P 5-kinase (1-16:1, 2-18:1), cell envelope
   ATP + 1-phosphatidyl-1D-myo-inositol 4-phosphate (1-16:1, 2-18:1) → H+ + ADP + 1-phosphatidyl-1D-myo-inositol 4,5-bisphosphate (1-16:1, 2-18:1)  (cell envelope)
   Genes: MSS4

1835. PI 4,5-P2 phosphatase (1-16:1, 2-18:1), cell envelope
   1-phosphatidyl-1D-myo-inositol 4,5-bisphosphate (1-16:1, 2-18:1) + H2O → 1-phosphatidyl-1D-myo-inositol 4-phosphate (1-16:1, 2-18:1) + phosphate  (cell envelope)
   Genes: INP51 or INP52 or INP53

1836. PI 4-P phosphatase (1-16:1, 2-18:1), cell envelope
   1-phosphatidyl-1D-myo-inositol 4-phosphate (1-16:1, 2-18:1) + H2O → 1-phosphatidyl-1D-myo-inositol (1-16:1, 2-18:1) + phosphate  (cell envelope)
   Genes: INP52 or INP53

1837. PI phospholipase B (1-16:1, 2-18:1), cell envelope
   1-phosphatidyl-1D-myo-inositol (1-16:1, 2-18:1) + H2O → H+ + oleate + 1-acylglycerophosphoinositol (16:1)  (cell envelope)
   Genes: PLB3

1838. PI 3,5-P2 phosphatase (1-18:0, 2-18:1), cell envelope
   H2O + 1-phosphatidyl-1D-myo-inositol 3,5-bisphosphate (1-18:0, 2-18:1) → phosphate + 1-phosphatidyl-1D-myo-inositol 3-phosphate (1-18:0, 2-18:1)  (cell envelope)
   Genes: INP52 or INP53

1839. PI 3-P phosphatase (1-18:0, 2-18:1), cell envelope
   H2O + 1-phosphatidyl-1D-myo-inositol 3-phosphate (1-18:0, 2-18:1) → 1-phosphatidyl-1D-myo-inositol (1-18:0, 2-18:1) + phosphate  (cell envelope)
   Genes: INP52 or INP53

1840. phosphatidylinositol 4-kinase (1-18:0, 2-18:1), cell envelope
   ATP + 1-phosphatidyl-1D-myo-inositol (1-18:0, 2-18:1) → H+ + ADP + 1-phosphatidyl-1D-myo-inositol 4-phosphate (1-18:0, 2-18:1)  (cell envelope)
   Genes: LSB6 or STT4

1841. PI 4-P 5-kinase (1-18:0, 2-18:1), cell envelope
   ATP + 1-phosphatidyl-1D-myo-inositol 4-phosphate (1-18:0, 2-18:1) → H+ + ADP + 1-phosphatidyl-1D-myo-inositol 4,5-bisphosphate (1-18:0, 2-18:1)  (cell envelope)
   Genes: MSS4

1842. PI 4,5-P2 phosphatase (1-18:0, 2-18:1), cell envelope
   1-phosphatidyl-1D-myo-inositol 4,5-bisphosphate (1-18:0, 2-18:1) + H2O → 1-phosphatidyl-1D-myo-inositol 4-phosphate (1-18:0, 2-18:1) + phosphate  (cell envelope)
   Genes: INP51 or INP52 or INP53

1843. PI 4-P phosphatase (1-18:0, 2-18:1), cell envelope
   1-phosphatidyl-1D-myo-inositol 4-phosphate (1-18:0, 2-18:1) + H2O → 1-phosphatidyl-1D-myo-inositol (1-18:0, 2-18:1) + phosphate  (cell envelope)
   Genes: INP52 or INP53